Organism: Bos taurus
Category: Metabolite Pathway / Metabolic
Propagated by homology from SMP0022408

## Reactions among these elements
1. Dihydroxyacetone phosphate + NADH => Glycerol 3-phosphate + NAD; enzyme: Glycerol-3-phosphate dehydrogenase [NAD(+)], cytoplasmic (GPD1)
2. Oleoyl-CoA + Glycerol 3-phosphate => Coenzyme A + LysoPA(18:1(9Z)/0:0); enzyme: Glycerol-3-phosphate acyltransferase (GNPAT), glycerol-3-phosphate acyltransferase
3. LysoPA(18:1(9Z)/0:0) + Arachidonyl-CoA => Coenzyme A + PA(18:1(9Z)/20:4(5Z,8Z,11Z,14Z)); enzyme: 1-Acyl-sn-glycerol-3-phosphate acyltransferase (AGPAT1)
4. PA(18:1(9Z)/20:4(5Z,8Z,11Z,14Z)) + Water => DG(18:1(9Z)/20:4(5Z,8Z,11Z,14Z)/0:0) + Phosphate; enzyme: Phosphatidate phosphatase
5. DG(18:1(9Z)/20:4(5Z,8Z,11Z,14Z)/0:0) + Stearidonoyl-CoA => TG(18:1(9Z)/20:4(5Z,8Z,11Z,14Z)/18:4(6Z,9Z,12Z,15Z)) + Coenzyme A; enzyme: Diacylglycerol O-acyltransferase

## Proteins
Glycerol-3-phosphate dehydrogenase [NAD(+)], cytoplasmic (GPD1, Q5EA88)

## Metabolites
Arachidonyl-CoA; Coenzyme A; DG(18:1(9Z)/20:4(5Z,8Z,11Z,14Z)/0:0); Dihydroxyacetone phosphate; Glycerol 3-phosphate; Hydrogen Ion; LysoPA(18:1(9Z)/0:0); NAD; NADH; Oleoyl-CoA; PA(18:1(9Z)/20:4(5Z,8Z,11Z,14Z)); Phosphate; Stearidonoyl-CoA; TG(18:1(9Z)/20:4(5Z,8Z,11Z,14Z)/18:4(6Z,9Z,12Z,15Z)); Water

## Description
A triglyceride (TG, triacylglycerol, TAG, or triacylglyceride) is an ester derived from glycerol and three fatty acids. Triglycerides are the main constituents of body fat in humans and other animals, as well as vegetable fat. They are also present in the blood to enable the bidirectional transference of adipose fat and blood glucose from the liver, and are a major component of human skin oils. (Wikipedia) De novo biosynthesis of triglycerides is also known as the phosphatidic acid pathway, and it is mainly associated with the liver and adipose tissue. All membrane-localized enzymes are coloured dark green in the image. First, dihydroxyacetone phosphate (or glycerone phosphate) from glycolysis is used by the cytosolic enzyme glycerol-3-phosphate dehydrogenase [NAD(+)] to synthesize sn-glycerol 3-phosphate. Second, the mitochondrial outer membrane enzyme glycerol-3-phosphate acyltransferase esterifies an acyl-group to the sn-1 position of sn-glycerol 3-phosphate to form 1-acyl-sn-glycerol 3-phosphate (lysophosphatidic acid or LPA). The next three steps are localized to the endoplasmic reticulum membrane. The enzyme 1-acyl-sn-glycerol-3-phosphate acyltransferase converts LPA into phosphatidic acid (1,2-diacyl-sn-glycerol 3-phosphate) by esterifying an acyl-group to the sn-2 position of the glycerol backbone. Next, magnesium-dependent phosphatidate phosphatase catalyzes the conversion of phosphatidic acid into diacylglycerol. Last, the enzyme diacylglycerol O-acyltransferase synthesizes triacylglycerol from diacylglycerol and a fatty acyl-CoA.

## References
PMID 16305752, PMID 16276094, PMID 11860120, PMID 19393038, PMID 11827942, PMID 12077321

Pathway: De Novo Triacylglycerol Biosynthesis TG(18:1(9Z)/20:4(5Z,8Z,11Z,14Z)/18:4(6Z,9Z,12Z,15Z)) (SMP0155164)